Organism: Homo sapiens
Category: Metabolite Pathway / Metabolic

Reactions and transport:
1. NADH + Dihydroxyacetone phosphate + Hydrogen Ion => NAD + Glycerol 3-phosphate; catalyst: Glycerol-3-phosphate dehydrogenase [NAD(+)], cytoplasmic (GPD1)
2. Arachidonyl-CoA + Glycerol 3-phosphate => Coenzyme A + LPA(20:4(5Z,8Z,11Z,14Z)/0:0); catalyst: Glycerol-3-phosphate acyltransferase 1, mitochondrial (GPAM)
3. Osbondoyl-CoA + LPA(20:4(5Z,8Z,11Z,14Z)/0:0) => Coenzyme A + PA(20:4(5Z,8Z,11Z,14Z)/22:5(4Z,7Z,10Z,13Z,16Z)); catalyst: 1-acyl-sn-glycerol-3-phosphate acyltransferase alpha (AGPAT1)
4. Water + PA(20:4(5Z,8Z,11Z,14Z)/22:5(4Z,7Z,10Z,13Z,16Z)) => DG(20:4(5Z,8Z,11Z,14Z)/22:5(4Z,7Z,10Z,13Z,16Z)/0:0) + Phosphate; catalyst: Phosphatidate phosphatase LPIN1 (LPIN1)
5. DG(20:4(5Z,8Z,11Z,14Z)/22:5(4Z,7Z,10Z,13Z,16Z)/0:0) + Stearidonoyl-CoA => Coenzyme A + TG(20:4(5Z,8Z,11Z,14Z)/22:5(4Z,7Z,10Z,13Z,16Z)/18:4(6Z,9Z,12Z,15Z)); catalyst: Diacylglycerol O-acyltransferase 1 (DGAT1)

Linked pathways:
Glycolysis via Dihydroxyacetone phosphate

Proteins:
Glycerol-3-phosphate acyltransferase 1, mitochondrial (GPAM, Q9HCL2); Glycerol-3-phosphate dehydrogenase [NAD(+)], cytoplasmic (GPD1, P21695); 1-acyl-sn-glycerol-3-phosphate acyltransferase alpha (AGPAT1, Q99943); Diacylglycerol O-acyltransferase 1 (DGAT1, O75907); Phosphatidate phosphatase LPIN1 (LPIN1, Q14693)

Metabolites:
Arachidonyl-CoA; Coenzyme A; DG(20:4(5Z,8Z,11Z,14Z)/22:5(4Z,7Z,10Z,13Z,16Z)/0:0); Dihydroxyacetone phosphate; Glycerol 3-phosphate; Hydrogen Ion; LPA(20:4(5Z,8Z,11Z,14Z)/0:0); NAD; NADH; Osbondoyl-CoA; PA(20:4(5Z,8Z,11Z,14Z)/22:5(4Z,7Z,10Z,13Z,16Z)); Phosphate; Stearidonoyl-CoA; TG(20:4(5Z,8Z,11Z,14Z)/22:5(4Z,7Z,10Z,13Z,16Z)/18:4(6Z,9Z,12Z,15Z)); Water

Summary:
A triglyceride (TG, triacylglycerol, TAG, or triacylglyceride) is an ester derived from glycerol and three fatty acids. Triglycerides are the main constituents of body fat in humans and other animals, as well as vegetable fat. They are also present in the blood to enable the bidirectional transference of adipose fat and blood glucose from the liver, and are a major component of human skin oils. (Wikipedia) De novo biosynthesis of triglycerides is also known as the phosphatidic acid pathway, and it is mainly associated with the liver and adipose tissue. All membrane-localized enzymes are coloured dark green in the image. First, dihydroxyacetone phosphate (or glycerone phosphate) from glycolysis is used by the cytosolic enzyme glycerol-3-phosphate dehydrogenase [NAD(+)] to synthesize sn-glycerol 3-phosphate. Second, the mitochondrial outer membrane enzyme glycerol-3-phosphate acyltransferase esterifies an acyl-group to the sn-1 position of sn-glycerol 3-phosphate to form 1-acyl-sn-glycerol 3-phosphate (lysophosphatidic acid or LPA). The next three steps are localized to the endoplasmic reticulum membrane. The enzyme 1-acyl-sn-glycerol-3-phosphate acyltransferase converts LPA into phosphatidic acid (1,2-diacyl-sn-glycerol 3-phosphate) by esterifying an acyl-group to the sn-2 position of the glycerol backbone. Next, magnesium-dependent phosphatidate phosphatase catalyzes the conversion of phosphatidic acid into diacylglycerol. Last, the enzyme diacylglycerol O-acyltransferase synthesizes triacylglycerol from diacylglycerol and a fatty acyl-CoA.

References:
PMID 18238778, PMID 21873652, PMID 16214399, PMID 8944226, PMID 24549054, PMID 7772607, PMID 14702039, PMID 17974005

Pathway: De Novo Triacylglycerol Biosynthesis TG(20:4(5Z,8Z,11Z,14Z)/22:5(4Z,7Z,10Z,13Z,16Z)/18:4(6Z,9Z,12Z,15Z)) (SMP0024910, PW025785)